Xenobiotic tolerance in an organism or community that the file does not name
Subsystem of SRR9206030.asm1 (Gibbons-Lab/2021_microbiome_course_data), a genome-scale metabolic model of an organism or community that the file does not name. It holds 11 reactions and 5 genes.
The model file names no subsystems; reactions are grouped by the subsystem or pathway that their identifiers have in BiGG, VMH, KEGG or MetaCyc, so a group may be only a fragment of its pathway.

1. TNT nitroreductase 4 Hydroxylamino 2 6 dinitrotoluene (TNTR1)
   H+ + 2 NADPH + 2 4 6 Trinitrotoluene -> 4 Hydroxylamino 2 6 dinitrotoluene + H2O + 2 NADP+  (cytosol)
   Genes: k141_112_83 or k141_26_114

2. 2 4 6 dinitrotoluene meisenheimer dihydrideTNT derived hydroxylamines condensation (TNTHAC1)
   4 Hydroxylamino 2 6 dinitrotoluene + 2 4 6 trinitrotoluene Meisenheimer dihydride complex -> N N bis 3 5 dinitrotolyl amine + H2O + Nitrite  (cytosol)
   Genes: none (spontaneous)

3. N N bis 3 5 dinitrotolyl  amine extrusion pump (DNTAep)
   N N bis 3 5 dinitrotolyl amine [cytosol] + H+ [periplasm] -> N N bis 3 5 dinitrotolyl amine [extracellular space] + H+ [cytosol]
   Genes: k141_120_14 and k141_121_176 and k141_81_309

4. TNT nitroreductase 4 Hydroxylamino 2 6 dinitrotoluene (TNTR1x)
   H+ + 2 NADH + 2 4 6 Trinitrotoluene -> 4 Hydroxylamino 2 6 dinitrotoluene + H2O + 2 NAD+  (cytosol)
   Genes: k141_26_114

5. TNT nitroreductase 2 Hydroxylamino 4 6 dinitrotoluene (TNTR2)
   H+ + 2 NADPH + 2 4 6 Trinitrotoluene -> 2 Hydroxylamino 4 6 dinitrotoluene + H2O + 2 NADP+  (cytosol)
   Genes: k141_26_114

6. 2 4 6 dinitrotoluene meisenheimer dihydrideTNT derived hydroxylamines condensation (TNTHAC2)
   2 Hydroxylamino 4 6 dinitrotoluene + 2 4 6 trinitrotoluene Meisenheimer dihydride complex -> N 2 methyl 3 5 dinitrophenyl 4 methyl 3 5 dinitroaniline + H2O + Nitrite  (cytosol)
   Genes: none (spontaneous)

7. N  2 methyl 3 5 dinitrophenyl  4 methyl 3 5 dinitroaniline extrusion pump (MDNTHAep)
   N 2 methyl 3 5 dinitrophenyl 4 methyl 3 5 dinitroaniline [cytosol] + H+ [periplasm] -> N 2 methyl 3 5 dinitrophenyl 4 methyl 3 5 dinitroaniline [extracellular space] + H+ [cytosol]
   Genes: k141_120_14 and k141_121_176 and k141_81_309

8. TNT nitroreductase 2 Hydroxylamino 4 6 dinitrotoluene (TNTR2x)
   H+ + 2 NADH + 2 4 6 Trinitrotoluene -> 2 Hydroxylamino 4 6 dinitrotoluene + H2O + 2 NAD+  (cytosol)
   Genes: k141_26_114

9. TNT nitroreductase Meisenheimer monohydride complex forming (TNTR3)
   H+ + NADPH + 2 2 4 6 Trinitrotoluene -> NADP+ + 2 2 4 6 Trinitrotoluene Meisenheimer monohydride complex  (cytosol)

10. TNT nitroreductase Meisenheimer dihydride complex forming (TNTR4)
   H+ + NADPH + 2 2 4 6 Trinitrotoluene Meisenheimer monohydride complex -> NADP+ + 2 2 4 6 trinitrotoluene Meisenheimer dihydride complex  (cytosol)

11. 2 4 6 trinitrotoluene extrusion pump (TNTep)
   H+ [periplasm] + 2 4 6 Trinitrotoluene [cytosol] -> H+ [cytosol] + 2 4 6 Trinitrotoluene [extracellular space]
   Genes: k141_120_14 and k141_121_176 and k141_81_309

Genes: k141_120_14, k141_121_176, k141_81_309, k141_112_83, k141_26_114